Peptide metabolism in Salmonella enterica subsp enterica serovar Typhimurium str D23580
Subsystem of AGORA2 Salmonella enterica subsp enterica serovar Typhimurium str D23580, a genome-scale metabolic model of Salmonella enterica subsp enterica serovar Typhimurium str D23580, version 2.01. It holds 18 reactions and 9 genes.

1. Hydrolysis of L-alanyl-L-aspartate (ALAASP1c), EC 3.4.11.23
   L-alanyl-L-aspartate + Water <-> L-alanine + L-aspartate  (cytosol)
   Genes: (STMMW_RS01090 or WP_001018214.1) or STMMW_RS22990 or STMMW_RS05490 or STMMW_RS01625 or STMMW_RS04580 or (WP_000133541.1 or STMMW_RS13200) or (STMMW_RS23175 or STMMW_RS04580)
   MetaNetX MNXR63966

2. Hydrolysis of L-alanyl-L-glutamine (ALAGLN1c), EC 3.4.11.23
   L-alanyl-L-glutamine + Water <-> L-alanine + L-glutamine  (cytosol)
   Genes: (WP_001018214.1 or STMMW_RS01090) or STMMW_RS22990 or STMMW_RS05490 or STMMW_RS01625 or STMMW_RS04580 or (WP_000133541.1 or STMMW_RS13200) or (STMMW_RS04580 or STMMW_RS23175)
   MetaNetX MNXR63967

3. Hydrolysis of L-alanyl-L-glutamate (ALAGLU1c), EC 3.4.11.23
   L-alanyl-L-glutamate + Water <-> L-alanine + L-glutamate  (cytosol)
   Genes: (STMMW_RS01090 or WP_001018214.1) or STMMW_RS22990 or STMMW_RS05490 or STMMW_RS01625 or STMMW_RS04580 or (STMMW_RS13200 or WP_000133541.1) or (STMMW_RS23175 or STMMW_RS04580)
   MetaNetX MNXR46338

4. Hydrolysis of L-alanylglycine (ALAGLY1c), EC 3.4.11.23
   L-alanylglycine + Water <-> L-alanine + Glycine  (cytosol)
   Genes: (WP_001018214.1 or STMMW_RS01090) or STMMW_RS22990 or STMMW_RS05490 or STMMW_RS01625 or STMMW_RS04580 or (STMMW_RS13200 or WP_000133541.1) or (STMMW_RS04580 or STMMW_RS23175)
   MetaNetX MNXR63968

5. Hydrolysis of L-alanyl-L-histidine (ALAHIS1c), EC 3.4.11.23
   L-alanyl-L-histidine + Water <-> L-alanine + L-histidine  (cytosol)
   Genes: (STMMW_RS01090 or WP_001018214.1) or STMMW_RS22990 or STMMW_RS05490 or STMMW_RS01625 or STMMW_RS04580 or (STMMW_RS13200 or WP_000133541.1) or (STMMW_RS23175 or STMMW_RS04580)
   MetaNetX MNXR63969

6. Hydrolysis of L-alanyl-L-leucine (ALALEU1c), EC 3.4.11.23
   L-alanyl-L-leucine + Water <-> L-alanine + L-leucine  (cytosol)
   Genes: (WP_001018214.1 or STMMW_RS01090) or STMMW_RS22990 or STMMW_RS05490 or STMMW_RS01625 or STMMW_RS04580 or (STMMW_RS13200 or WP_000133541.1) or (STMMW_RS04580 or STMMW_RS23175)
   MetaNetX MNXR14387

7. Hydrolysis of L-alanyl-L-threonine (ALATHR1c), EC 3.4.11.23
   L-alanyl-L-threonine + Water <-> L-alanine + L-threonine  (cytosol)
   Genes: (STMMW_RS01090 or WP_001018214.1) or STMMW_RS22990 or STMMW_RS05490 or STMMW_RS01625 or STMMW_RS04580 or (STMMW_RS13200 or WP_000133541.1) or (STMMW_RS04580 or STMMW_RS23175)
   MetaNetX MNXR80879

8. Hydrolysis of L-methionyl-L-alanine (METALA1c), EC 3.4.11.23
   Water + L-methionyl-L-alanine <-> L-alanine + L-methionine  (cytosol)
   Genes: (WP_001018214.1 or STMMW_RS01090) or STMMW_RS22990 or STMMW_RS05490 or STMMW_RS01625 or STMMW_RS04580 or (WP_000133541.1 or STMMW_RS13200) or (STMMW_RS04580 or STMMW_RS23175)
   MetaNetX MNXR80876

9. Hydrolysis of Glycyl-L-methionine (GLYMET1c), EC 3.4.11.23
   Glycyl-L-methionine + Water <-> Glycine + L-methionine  (cytosol)
   Genes: (WP_001018214.1 or STMMW_RS01090) or STMMW_RS22990 or STMMW_RS05490 or STMMW_RS01625 or STMMW_RS04580 or (STMMW_RS13200 or WP_000133541.1) or (STMMW_RS04580 or STMMW_RS23175)
   MetaNetX MNXR63965

10. Hydrolysis of Glycyl-L-asparagine (GLYASN1c), EC 3.4.11.23
   Glycyl-L-asparagine + Water <-> L-asparagine + Glycine  (cytosol)
   Genes: (STMMW_RS01090 or WP_001018214.1) or STMMW_RS22990 or STMMW_RS05490 or STMMW_RS01625 or STMMW_RS04580 or (WP_000133541.1 or STMMW_RS13200) or (STMMW_RS04580 or STMMW_RS23175)
   MetaNetX MNXR63971

11. Hydrolysis of Glycyl-L-aspartate (GLYASP1c), EC 3.4.11.23
   Glycyl-L-aspartate + Water <-> L-aspartate + Glycine  (cytosol)
   Genes: (WP_001018214.1 or STMMW_RS01090) or STMMW_RS22990 or STMMW_RS05490 or STMMW_RS01625 or STMMW_RS04580 or (STMMW_RS13200 or WP_000133541.1) or (STMMW_RS23175 or STMMW_RS04580)
   MetaNetX MNXR63975

12. Hydrolysis of Glycyl-L-glutamine (GLYGLN1c), EC 3.4.11.23
   Glycyl-L-glutamine + Water <-> L-glutamine + Glycine  (cytosol)
   Genes: (STMMW_RS01090 or WP_001018214.1) or STMMW_RS22990 or STMMW_RS05490 or STMMW_RS01625 or STMMW_RS04580 or (STMMW_RS13200 or WP_000133541.1) or (STMMW_RS23175 or STMMW_RS04580)
   MetaNetX MNXR63972

13. Hydrolysis of Glycyl-L-glutamate (GLYGLU1c), EC 3.4.11.23
   Glycyl-L-glutamate + Water <-> L-glutamate + Glycine  (cytosol)
   Genes: (STMMW_RS01090 or WP_001018214.1) or STMMW_RS22990 or STMMW_RS05490 or STMMW_RS01625 or STMMW_RS04580 or (STMMW_RS13200 or WP_000133541.1) or (STMMW_RS23175 or STMMW_RS04580)
   MetaNetX MNXR63973

14. Hydrolysis of Glycylleucine (GLYLEUHYDROc), EC 3.4.11.2
   Glycylleucine + Water <-> Glycine + L-leucine  (cytosol)
   Genes: (WP_001018214.1 or STMMW_RS01090) or STMMW_RS22990 or STMMW_RS05490 or STMMW_RS01625 or STMMW_RS04580 or (WP_000133541.1 or STMMW_RS13200) or (STMMW_RS23175 or STMMW_RS04580)
   MetaNetX MNXR100349

15. Hydrolysis of Glycylphenylalanine (GLYPHEHYc), EC 3.4.11.2
   Glycylphenylalanine + Water <-> Glycine + L-phenylalanine  (cytosol)
   Genes: (WP_001018214.1 or STMMW_RS01090) or STMMW_RS22990 or STMMW_RS05490 or STMMW_RS01625 or STMMW_RS04580 or (WP_000133541.1 or STMMW_RS13200) or (STMMW_RS23175 or STMMW_RS04580)
   MetaNetX MNXR100357

16. Hydrolysis of Prolylglycine (GLYPROPRO1c), EC 3.4.13.18
   Glycylproline + Water <-> Glycine + L-proline  (cytosol)
   Genes: (WP_001018214.1 or STMMW_RS01090) or STMMW_RS22990 or STMMW_RS05490 or STMMW_RS01625 or STMMW_RS04580 or (WP_000133541.1 or STMMW_RS13200) or (STMMW_RS23175 or STMMW_RS04580)
   MetaNetX MNXR100360

17. Hydrolysis of Glycyl-L-tyrosine (GLYTYR1c), EC 3.4.11.23
   Glycyl-L-tyrosine + Water <-> Glycine + L-tyrosine  (cytosol)
   Genes: (WP_001018214.1 or STMMW_RS01090) or STMMW_RS22990 or STMMW_RS05490 or STMMW_RS01625 or STMMW_RS04580 or (WP_000133541.1 or STMMW_RS13200) or (STMMW_RS23175 or STMMW_RS04580)
   MetaNetX MNXR29607

18. Gly-Cys aminopeptidase (AMPTASEGC)
   Gly-Cys + Water -> L-cysteine + Glycine  (cytosol)
   Genes: (STMMW_RS01090 or WP_001018214.1) or STMMW_RS22990 or STMMW_RS05490 or STMMW_RS01625 or STMMW_RS04580 or (WP_000133541.1 or STMMW_RS13200) or (STMMW_RS23175 or STMMW_RS04580)
   MetaNetX MNXR29604

Genes: STMMW_RS01090, WP_001018214.1, STMMW_RS22990, STMMW_RS05490, STMMW_RS01625, STMMW_RS04580, WP_000133541.1, STMMW_RS13200, STMMW_RS23175